Carbohydrates and related molecules in Lactococcus garvieae ATCC 49156
Subsystem of EMBL GEMs Lactococcus garvieae ATCC 49156, a genome-scale metabolic model of Lactococcus garvieae ATCC 49156. It holds 10 reactions and 8 genes.
The model file names no subsystems; reactions are grouped by the subsystem or pathway that their identifiers have in BiGG, VMH, KEGG or MetaCyc, so a group may be only a fragment of its pathway.

1. Arabinose reductase, EC 1.1.1.2, 1.1.1.21
   L-Arabinose + H+ + NADPH <-> NADP+ + L Arabinitol  (cytosol)
   Genes: WP_014025451.1

2. Beta glucosidase  cellobiose, EC 3.2.1.21, 3.2.1.74
   H2O + Cellobiose -> 2 D-Glucose  (extracellular space)
   Genes: WP_014024389.1

3. Beta glucosidase  methyl alpha D glucoside, EC 3.2.1.21
   H2O + Alpha Methyl D glucoside -> D-Glucose + Methanol  (extracellular space)
   Genes: WP_014024389.1

4. Beta glucosidase, EC 3.2.1.21
   H2O + Beta Methylglucoside -> D-Glucose + Methanol  (extracellular space)
   Genes: WP_014024389.1

5. Glyoxalate carboligase, EC 4.1.1.47
   2 Glyoxylate + H+ -> CO2 + 2 Hydroxy 3 oxopropanoate  (cytosol)
   Genes: WP_004257369.1

6. 2 hydroxy 3 oxopropionate reductase  NAD, EC 1.1.1, 1.1.1.60
   (R)-Glycerate + NAD+ <-> H+ + NADH + 2 Hydroxy 3 oxopropanoate  (cytosol)
   Genes: WP_003133107.1

7. Gluconokinase, EC 2.7.1.12
   ATP + D Gluconate -> 6-Phospho-D-gluconate + ADP + H+  (cytosol)
   Genes: WP_014025019.1

8. Maltodextrin glucosidase  dextrin
   2 H2O + Dextrin -> 2 D-Glucose  (cytosol)
   Genes: WP_014025021.1

9. B phosphoglucomutase, EC 5.4.2.6
   Beta D glucose 6 phosphate <-> Beta D Glucose 1 phosphate  (cytosol)
   Genes: WP_014024405.1

10. Salicin 6 phosphate glucohydrolase, EC 3.2.1.86
   H2O + Salicin 6-phosphate -> D-Glucose 6-phosphate + 2 Hydroxymethyl phenol  (cytosol)
   Genes: WP_016171041.1